One subsystem of GCA_000011065.1 (dienerlab/2026_strain_course), a genome-scale metabolic model of an organism or community that the file does not name: 18 reactions and 7 genes.

reaction | equation | compartment | EC | gene rule | PMID
NAD+ phosphohydrolase | H2O + NAD => 2 H+ + AMP + Nicotinamide ribonucleotide | cytosol | 3.6.1.23, 3.6.1.9 | AE015928_1_1718 or AE015928_1_3551 | -
Nicotinamide ribonucleotide phosphohydrolase | H2O + Nicotinamide ribonucleotide => Phosphate + N-Ribosylnicotinamide | cytosol | 3.1.3.5 | AE015928_1_4108 | -
NADP+ 2'-phosphohydrolase | H2O + NADP => Phosphate + NAD | cytosol | 3.1.3.2, 3.1.3.1 | AE015928_1_1927 or AE015928_1_2807 or AE015928_1_3087 or AE015928_1_3741 | -
Adenosine 5'-monophosphate phosphohydrolase | H2O + AMP => Phosphate + Adenosine | cytosol | 3.1.3.5 | AE015928_1_4108 | -
Cytidine-5'-monophosphate phosphohydrolase | H2O + CMP => Phosphate + Cytidine | cytosol | 3.1.3.5 | AE015928_1_4108 | -
Uridine 5'-monophosphate phosphohydrolase | H2O + UMP => Phosphate + Uridine | cytosol | 3.1.3.5 | AE015928_1_4108 | -
Inosine 5'-monophosphate phosphohydrolase | H2O + IMP => Phosphate + Inosine | cytosol | 3.1.3.5 | AE015928_1_4108 | -
Guanosine 5'-monophosphate phosphohydrolase | H2O + GMP => Phosphate + Guanosine | cytosol | 3.1.3.5 | AE015928_1_4108 | -
Thymidylate 5'-phosphohydrolase | H2O + dTMP => Phosphate + Thymidine | cytosol | 3.1.3.5 | AE015928_1_4108 | -
2'-Deoxycytidine 5'-monophosphate phosphohydrolase | H2O + dCMP => Phosphate + Deoxycytidine | cytosol | 3.1.3.5 | AE015928_1_4108 | -
2'-Deoxyguanosine 5'-monophosphate phosphohydrolase | H2O + dGMP => Phosphate + Deoxyguanosine | cytosol | 3.1.3.5 | AE015928_1_4108 | -
2'-Deoxyadenosine 5'-monophosphate phosphohydrolase | H2O + dAMP => Phosphate + Deoxyadenosine | cytosol | 3.1.3.5 | AE015928_1_4108 | -
2'-Deoxyuridine 5'-monophosphate phosphohydrolase | H2O + dUMP => Phosphate + Deoxyuridine | cytosol | 3.1.3.5 | AE015928_1_4108 | -
Xanthosine 5'-phosphate phosphohydrolase | H2O + XMP => Phosphate + Xanthosine | cytosol | 3.1.3.5 | AE015928_1_4108 | -
Deamino-NAD+ nucleotidohydrolase | H2O + Deamido-NAD => 2 H+ + AMP + Nicotinate ribonucleotide | cytosol | 3.6.1.23, 3.6.1.9 | AE015928_1_1718 or AE015928_1_3551 | -
Nicotinate D-ribonucleotide phosphohydrolase | H2O + Nicotinate ribonucleotide => Phosphate + Nicotinate D-ribonucleoside | cytosol | 3.1.3.5 | AE015928_1_4108 | -
5'-ribonucleotide phosphohydrolase | H2O + 5'-Ribonucleotide => H+ + Phosphate + Ribonucleoside | cytosol | 3.1.3.5 | AE015928_1_4108 | -
5'-nucleotidase (dIMP) | H2O + dIMP => Phosphate + Deoxyinosine | cytosol | 3.1.3.5 | AE015928_1_4108 | -

Subsystem: NAD salvage pathway III (to nicotinamide riboside)